Pyruvate metabolism - Helicobacter pylori SNT49
KEGG pathway hen00620
Organism: Helicobacter pylori SNT49 (Prokaryotes > Bacteria > Campylobacterota > Helicobacter)
Projected from a reference pathway through KEGG orthologs, so not all of it need apply to this organism.
Class: Metabolism > Carbohydrate metabolism

## Reactions
  Pyruvate <=> Acetyl-CoA. 2 Reduced ferredoxin + Acetyl-CoA + CO2 + 2 H+ <=> 2 Oxidized ferredoxin + Pyruvate + CoA (R01196, EC 1.2.7.1, 1.2.7.11). Catalysed by pyruvate ferredoxin oxidoreductase alpha subunit: porA (HPSNT_05510); pyruvate ferredoxin oxidoreductase beta subunit: HPSNT_05515; pyruvate ferredoxin oxidoreductase delta subunit: porD (HPSNT_05505); pyruvate ferredoxin oxidoreductase gamma subunit: HPSNT_05500; 2-oxoglutarate/2-oxoacid ferredoxin oxidoreductase subunit alpha: oorA (HPSNT_03030); 2-oxoglutarate/2-oxoacid ferredoxin oxidoreductase subunit beta: oorB (HPSNT_03035).
  Pyruvate <=> Acetyl-CoA. Pyruvate + CoA + Oxidized flavodoxin <=> Acetyl-CoA + CO2 + Reduced flavodoxin (R10866, EC 1.2.8.1). Catalysed by pyruvate synthase (flavodoxin) subunit D: porD.
  Pyruvate <=> Phosphoenolpyruvate. ATP + Pyruvate + H2O <=> AMP + Phosphoenolpyruvate + Orthophosphate (R00199, EC 2.7.9.2). Catalysed by pyruvate, water dikinase: HPSNT_00770.
  Acetate <=> Acetyl adenylate. ATP + Acetate <=> Diphosphate + Acetyl adenylate (R00316, EC 6.2.1.1). Catalysed by acetyl-CoA synthetase: HPSNT_02160.
  Acetyl adenylate <=> Acetyl-CoA. Acetyl adenylate + CoA <=> AMP + Acetyl-CoA (R00236, EC 6.2.1.1). Catalysed by acetyl-CoA synthetase: HPSNT_02160.
  Acetyl-CoA => Acetoacetyl-CoA. 2 Acetyl-CoA <=> CoA + Acetoacetyl-CoA (R00238, EC 2.3.1.9). Catalysed by acetyl-CoA C-acetyltransferase: HPSNT_03555.
  Acetyl-CoA => Malonyl-CoA. ATP + Acetyl-CoA + HCO3- <=> ADP + Orthophosphate + Malonyl-CoA (R00742, EC 6.4.1.2). Catalysed by acetyl-CoA carboxylase, biotin carboxylase subunit: HPSNT_05370; acetyl-CoA carboxylase carboxyl transferase subunit alpha: HPSNT_02870; acetyl-CoA carboxylase carboxyl transferase subunit beta: HPSNT_04915; acetyl-CoA carboxylase biotin carboxyl carrier protein: HPSNT_05365.
  (R)-Lactate => Pyruvate. (R)-Lactate + Acceptor <=> Pyruvate + Reduced acceptor (R00297, EC 1.1.99.6). Catalysed by D-lactate dehydrogenase: HPSNT_06120.
  (S)-Malate <=> Fumarate. (S)-Malate <=> Fumarate + H2O (R01082, EC 4.2.1.2). Catalysed by fumarate hydratase, class II: fumC (HPSNT_06650).
  Fumarate => Succinate. Quinone + Succinate <=> Hydroquinone + Fumarate (R02164, EC 1.3.5.1). Catalysed by succinate dehydrogenase flavoprotein subunit: HPSNT_01140; succinate dehydrogenase iron-sulfur subunit: frdB (HPSNT_01135); succinate dehydrogenase subunit C: HPSNT_01145.
  (S)-Malate <=> Oxaloacetate. (S)-Malate + FAD <=> Oxaloacetate + FADH2 (R01257, EC 1.1.5.4). Catalysed by malate dehydrogenase (quinone): HPSNT_00600.
  Ethanol <=> Acetaldehyde. Ethanol + NADP+ <=> Acetaldehyde + NADPH + H+ (R00746, EC 1.1.1.2). Catalysed by alcohol dehydrogenase (NADP+): HPSNT_05475.
  (R)-S-Lactoylglutathione => (R)-Lactate. (R)-S-Lactoylglutathione + H2O <=> Glutathione + (R)-Lactate (R01736, EC 3.1.2.6). Catalysed by hydroxyacylglutathione hydrolase: HPSNT_04195.

## Modules complete in this genome
  Pyruvate oxidation, pyruvate => acetyl-CoA (M00307)
